Cardiolipin Biosynthesis CL(i-12:0/i-13:0/a-25:0/a-17:0) (SMP0051479, PW052387)

Organism: Homo sapiens
Category: Disease

Reactions
1. NADH + Dihydroxyacetone phosphate + Hydrogen Ion => NAD + Glycerol 3-phosphate; enzyme: Glycerol-3-phosphate dehydrogenase [NAD(+)], cytoplasmic (GPD1)
2. Isododecanoyl-CoA + Glycerol 3-phosphate => Coenzyme A + LPA(i-12:0/0:0); enzyme: Glycerol-3-phosphate acyltransferase 1, mitochondrial (GPAM)
3. LPA(i-12:0/0:0) + Isotridecanoyl-CoA => PA(i-12:0/i-13:0) + Coenzyme A; enzyme: 1-acyl-sn-glycerol-3-phosphate acyltransferase epsilon (AGPAT5)
4. PA(i-12:0/i-13:0) + Cytidine triphosphate => Pyrophosphate + CDP-DG(i-12:0/i-13:0); enzyme: Phosphatidate cytidylyltransferase 2 (CDS2); EC 2.7.7.41
5. CDP-DG(i-12:0/i-13:0) + Glycerol 3-phosphate => Cytidine monophosphate + PGP(i-12:0/i-13:0); enzyme: CDP-diacylglycerol--glycerol-3-phosphate 3-phosphatidyltransferase, mitochondrial (PGS1); EC 2.7.8.5
6. Water + PGP(i-12:0/i-13:0) => PG(i-12:0/i-13:0) + Phosphate; enzyme: Phosphatidylglycerophosphatase and protein-tyrosine phosphatase 1 (PTPMT1)
7. PG(i-12:0/i-13:0) + CDP-DG(a-25:0/a-17:0) => Cytidine monophosphate + CL(i-12:0/i-13:0/a-25:0/a-17:0); enzyme: Cardiolipin synthase (CRLS1)

Linked pathways
Glycolysis via Dihydroxyacetone phosphate

Proteins
Phosphatidate cytidylyltransferase 2 (CDS2, O95674); Cardiolipin synthase (CRLS1, Q9UJA2); CDP-diacylglycerol--glycerol-3-phosphate 3-phosphatidyltransferase, mitochondrial (PGS1, Q32NB8); Glycerol-3-phosphate acyltransferase 1, mitochondrial (GPAM, Q9HCL2); Glycerol-3-phosphate dehydrogenase [NAD(+)], cytoplasmic (GPD1, P21695); Phosphatidylglycerophosphatase and protein-tyrosine phosphatase 1 (PTPMT1, Q8WUK0); 1-acyl-sn-glycerol-3-phosphate acyltransferase epsilon (AGPAT5, Q9NUQ2)

Metabolites
CDP-DG(a-25:0/a-17:0); CDP-DG(i-12:0/i-13:0); CL(i-12:0/i-13:0/a-25:0/a-17:0); Coenzyme A; Cytidine monophosphate; Cytidine triphosphate; Dihydroxyacetone phosphate; Glycerol 3-phosphate; Hydrogen Ion; Isododecanoyl-CoA; Isotridecanoyl-CoA; LPA(i-12:0/0:0); NAD; NADH; PA(i-12:0/i-13:0); PG(i-12:0/i-13:0); PGP(i-12:0/i-13:0); Phosphate; Pyrophosphate; Water

Description
Cardiolipin (CL) is an important component of the inner mitochondrial membrane where it constitutes about 20% of the total lipid composition. It is essential for the optimal function of numerous enzymes that are involved in mitochondrial energy metabolism. (Wikipedia) Cardiolipin biosynthesis occurs mainly in the mitochondria, but there also exists an alternative synthesis route for CDP-diacylglycerol that takes place in the endoplasmic reticulum. This second route may supplement this pathway. All membrane-localized enzymes are coloured dark green in the image. First, dihydroxyacetone phosphate (or glycerone phosphate) from glycolysis is used by the cytosolic enzyme glycerol-3-phosphate dehydrogenase [NAD(+)] to synthesize sn-glycerol 3-phosphate. Second, the mitochondrial outer membrane enzyme glycerol-3-phosphate acyltransferase esterifies an acyl-group to the sn-1 position of sn-glycerol 3-phosphate to form 1-acyl-sn-glycerol 3-phosphate (lysophosphatidic acid or LPA). Third, the enzyme 1-acyl-sn-glycerol-3-phosphate acyltransferase converts LPA into phosphatidic acid (PA or 1,2-diacyl-sn-glycerol 3-phosphate) by esterifying an acyl-group to the sn-2 position of the glycerol backbone. PA is then transferred to the inner mitochondrial membrane to continue cardiolipin synthesis. Fourth, magnesium-dependent phosphatidate cytidylyltransferase catalyzes the conversion of PA into CDP-diacylglycerol. Fifth, CDP-diacylglycerol--glycerol-3-phosphate 3-phosphatidyltransferase synthesizes phosphatidylglycerophosphate (PGP). Sixth, phosphatidylglycerophosphatase and protein-tyrosine phosphatase dephosphorylates PGP to form phosphatidylglycerol (PG). Last, cardiolipin synthase catalyzes the synthesis of cardiolipin by transferring a phosphatidyl group from a second CDP-diacylglycerol to PG. It requires a divalent metal cation cofactor. Newly synthesized cardiolipins undergo remodeling, a process carried out by the enzyme tafazzin. A mutated tafazzin gene disrupts this post-synthetic remodeling and causes Barth syndrome (BTHS), an X-linked human disease (PMID: 16973164). BTHS patients seem to lack acyl specificity and consequently, many potential cardiolipin species can exist (PMID: 16226238).

References
PMID 16678169, PMID 21173190, PMID 22409430, PMID 18238778, PMID 16460752, PMID 24549054, PMID 7772607, PMID 14702039, PMID 17974005